One subsystem of AGORA2 Streptococcus mutans KK23, a genome-scale metabolic model of Streptococcus mutans KK23, version 2.01: 11 reactions and 5 genes.

- Apigenin 7-O-beta-D-glucoside + UDP-apiose <-> Apigenin 7-O-[beta-D-apiosyl-(1->2)-beta-D-glucoside] + H+ + UDP in the cytosol. UDP-apiose:apigenin 7-O-beta-D-glucoside 2-O-beta-D-apiofuranosyltransferase, encoded by D818_RS01185.
- Digalacturonate + H2O <-> 2 D-Galacturonate in the cytosol. Digalacturonate hydrolase, encoded by D818_RS04295.
- 29 H2O + Chicory inulin -> 29 D-Fructose + D-glucose in the cytosol. Inulin degradation by beta-2->1-fructanase, no gene assigned.
- 2 H2O + Kestose (2 fru, 1 glc inulin-type fructo-oligosaccharide) -> 2 D-Fructose + D-glucose in the extracellular space. Beta-2-1 fructan degradation, extracellular (EC 3.2.1.65), no gene assigned.
- 4 H2O + Kestopentaose (4 fru, 1 glc inulin-type fructo-oligosaccharide) -> 4 D-Fructose + D-glucose in the extracellular space. Beta-2-1 fructan degradation, extracellular (EC 3.2.1.65), no gene assigned.
- 3 H2O + Kestotetraose (3 fru, 1 glc inulin-type fructo-oligosaccharide) -> 3 D-Fructose + D-glucose in the extracellular space. Beta-2-1 fructan degradation, extracellular (EC 3.2.1.65), no gene assigned.
- H2O + Stachyose <-> D-Galactose + Raffinose in the cytosol. a-galactosidase (stachyose) (EC 3.2.1.22), encoded by D818_RS04265 or WP_002285557.1.
- H2O + Raffinose -> D-Galactose + Sucrose in the cytosol. Raffinose galactohydrolase (EC 3.2.1.22), encoded by D818_RS04265 or WP_002285557.1.
- H2O + Sucrose -> D-Fructose + D-glucose in the cytosol. sucrose hydrolyzing enzyme (EC 3.2.1.26), no gene assigned.
- H2O + Raffinose -> D-Fructose + Melibiose in the cytosol. raffinose hydrolyzing enzyme (EC 3.2.1.26), encoded by D818_RS00390.
- H2O + Melibiose -> D-Galactose + D-glucose in the cytosol. a-galactosidase (melibiose) (EC 3.2.1.22), encoded by WP_002285557.1 or D818_RS04265.

Genes: D818_RS01185, D818_RS04295, WP_002285557.1, D818_RS04265, D818_RS00390

Subsystem: Plant polysaccharide degradation